Methane metabolism in Flavonifractor sp. 2789STDY5834895 & sp. 2789STDY5834937 /  [Clostridium] sp. 2789STDY5608878 (metagenomic species pangenome msp_0977)
Subsystem of Gut microbiome atlas model msp_0977, a genome-scale metabolic model of Flavonifractor sp. 2789STDY5834895 & sp. 2789STDY5834937 /  [Clostridium] sp. 2789STDY5608878 (metagenomic species pangenome msp_0977). It holds 4 reactions.
The model file names no subsystems; reactions are grouped by the subsystem or pathway that their identifiers have in BiGG, VMH, KEGG or MetaCyc, so a group may be only a fragment of its pathway.

reaction | equation | compartment | EC | gene rule | PMID
rxn03644 | D-arabino-6-Phospho-hex-3-ulose <-> D-fructose-6-phosphate | cytosol | 5.-.-.- | - | -
ATP:D-fructose-6-phosphate 1-phosphotransferase | ATP + D-fructose-6-phosphate -> ADP + D-fructose-1,6-bisphosphate | cytosol | 2.7.1.11 | - | -
D-Fructose-1,6-bisphosphate 1-phosphohydrolase | H2O + D-fructose-1,6-bisphosphate -> Phosphate + H+ + D-fructose-6-phosphate | cytosol | 3.1.3.11 | - | -
D-Fructose-1,6-bisphosphate D-glyceraldehyde-3-phosphate-lyase | D-fructose-1,6-bisphosphate <-> Glycerone-phosphate + Glyceraldehyde3-phosphate | cytosol | 4.1.2.13 | - | -